# Metabolic pathways - Yersinia similis (part 9 of 9)
KEGG pathway ysi01100
Organism: Yersinia similis (Prokaryotes > Bacteria > Enterobacteria > Yersinia)
Derived from the reference map by orthology, which does not show that the pathway is active here.

[Further reactions]
(R)-S-Lactoylglutathione <=> (R)-Lactate. (R)-S-Lactoylglutathione + H2O <=> Glutathione + (R)-Lactate (R01736, EC 3.1.2.6). Catalysed by hydroxyacylglutathione hydrolase: BF17_01285, BF17_16280.
2-Keto-D-gluconic acid <=> D-Gluconic acid. D-Gluconic acid + NADP+ <=> 2-Keto-D-gluconic acid + NADPH + H+ (R01739, EC 1.1.1.215). Catalysed by glyoxylate/hydroxypyruvate/2-ketogluconate reductase: BF17_07565.
O-Acetyl-L-homoserine <=> L-Homoserine. Acetyl-CoA + L-Homoserine <=> CoA + O-Acetyl-L-homoserine (R01776, EC 2.3.1.31). Catalysed by homoserine O-succinyltransferase/O-acetyltransferase: BF17_05985.
O-Acetyl-L-homoserine <=> L-Homocysteine. O-Acetyl-L-homoserine + Thiosulfate + Thioredoxin + H+ <=> L-Homocysteine + Sulfite + Thioredoxin disulfide + Acetate (R02026). Catalysed by cystathionine gamma-synthase: BF17_08475; O-acetylhomoserine (thiol)-lyase: BF17_21300.
Mannitol <=> D-Mannitol 1-phosphate. D-Mannitol 1-phosphate + H2O <=> Mannitol + Orthophosphate (R02167, EC 3.1.3.22). Catalysed by mannitol-1-/sugar-/sorbitol-6-phosphatase: BF17_22420; mannitol-1-/sugar-/sorbitol-6-/2-deoxyglucose-6-phosphatase: BF17_20900.
D-Mannitol 1-phosphate <=> D-Fructose 6-phosphate. D-Mannitol 1-phosphate + NAD+ <=> D-Fructose 6-phosphate + NADH + H+ (R00758, EC 1.1.1.17). Catalysed by mannitol-1-phosphate 5-dehydrogenase: BF17_07520.
Arachidonate <=> Phosphatidylcholine. Phosphatidylcholine + H2O <=> 1-Acyl-sn-glycero-3-phosphocholine + Arachidonate (R01317, EC 3.1.1.4). Catalysed by phospholipase A1/A2: BF17_09040.
Nicotinamide-beta-riboside <=> Nicotinamide. Nicotinamide-beta-riboside + Orthophosphate <=> Nicotinamide + alpha-D-Ribose 1-phosphate (R02294, EC 2.4.2.1). Catalysed by purine-nucleoside phosphorylase: BF17_14905; purine-nucleoside phosphorylase: deoD.
Nicotinamide-beta-riboside <=> Nicotinamide D-ribonucleotide. Nicotinamide D-ribonucleotide + H2O <=> Nicotinamide-beta-riboside + Orthophosphate (R02323, EC 3.1.3.5). Catalysed by 5'-nucleotidase: BF17_14160; 5'/3'-nucleotidase: surE; 5'-nucleotidase / UDP-sugar diphosphatase: ushA.
Nicotinamide D-ribonucleotide <=> NAD+. NAD+ + H2O <=> AMP + Nicotinamide D-ribonucleotide (R00103, EC 3.6.1.22, 3.6.1.9). Catalysed by NAD+ diphosphatase: nudC; nucleoside triphosphate diphosphatase: mazG.
Nicotinamide D-ribonucleotide <=> NAD+. ATP + Nicotinamide D-ribonucleotide <=> Diphosphate + NAD+ (R00137, EC 2.7.7.1, 2.7.7.18). Catalysed by nicotinate-nucleotide adenylyltransferase: BF17_14050; HTH-type transcriptional regulator, transcriptional repressor of NAD biosynthesis genes: BF17_11215.
Nicotinamide D-ribonucleotide <=> Nicotinate D-ribonucleotide. Nicotinamide D-ribonucleotide + H2O <=> Nicotinate D-ribonucleotide + Ammonia (R02322, EC 3.5.1.42). Catalysed by nicotinamide-nucleotide amidase: BF17_12460.
Nicotinamide-beta-riboside <=> Nicotinamide D-ribonucleotide. ATP + Nicotinamide-beta-riboside <=> ADP + Nicotinamide D-ribonucleotide (R02324, EC 2.7.1.22). Catalysed by HTH-type transcriptional regulator, transcriptional repressor of NAD biosynthesis genes: BF17_11215.
L-Rhamnose <=> L-Rhamnulose (R02437, EC 5.3.1.14). Catalysed by L-rhamnose isomerase: BF17_10065.
L-Rhamnulose <=> L-Rhamnulose 1-phosphate. ATP + L-Rhamnulose <=> ADP + L-Rhamnulose 1-phosphate (R03014, EC 2.7.1.5). Catalysed by rhamnulokinase: BF17_10070.
L-Rhamnulose 1-phosphate <=> Glycerone phosphate. L-Rhamnulose 1-phosphate <=> Glycerone phosphate + (S)-Lactaldehyde (R02263, EC 4.1.2.19). Catalysed by rhamnulose-1-phosphate aldolase: BF17_10060.
2,4-Diketo-3-deoxy-L-fuconate <=> (S)-Lactate. 2,4-Diketo-3-deoxy-L-fuconate + H2O <=> (S)-Lactate + Pyruvate (R10691, EC 3.7.1.26). Catalysed by 2,4-didehydro-3-deoxy-L-rhamnonate hydrolase: BF17_17245.
Deoxycytidine <=> Deoxyuridine. Deoxycytidine + H2O <=> Deoxyuridine + Ammonia (R02485, EC 3.5.4.5). Catalysed by cytidine deaminase: BF17_16985.
Deoxyuridine <=> dUMP. ATP + Deoxyuridine <=> ADP + dUMP (R02099, EC 2.7.1.21). Catalysed by thymidine kinase: BF17_19570.
Deoxyuridine <=> dUMP. dUMP + H2O <=> Deoxyuridine + Orthophosphate (R02102, EC 3.1.3.5, 3.1.3.89, 3.1.3.-). Catalysed by 5'-nucleotidase: BF17_14160; 5'/3'-nucleotidase: surE; 5'-nucleotidase: BF17_14265; 5'-deoxynucleotidase: BF17_22405; pyrimidine 5'-nucleotidase: BF17_20160; 5'-nucleotidase / UDP-sugar diphosphatase: ushA.
Deoxyuridine <=> Uracil. Deoxyuridine + Orthophosphate <=> Uracil + 2-Deoxy-D-ribose 1-phosphate (R02484, EC 2.4.2.3, 2.4.2.1). Catalysed by uridine phosphorylase: BF17_09300; purine-nucleoside phosphorylase: BF17_14905; purine-nucleoside phosphorylase: deoD.
(R)-Lactaldehyde <=> Methylglyoxal. (R)-Lactaldehyde + NAD+ <=> Methylglyoxal + NADH + H+ (R02527, EC 1.1.1.79). Catalysed by glyoxylate/hydroxypyruvate reductase: ghrA.
(R)-S-Lactoylglutathione <=> Methylglyoxal. (R)-S-Lactoylglutathione <=> Glutathione + Methylglyoxal (R02530, EC 4.4.1.5). Catalysed by lactoylglutathione lyase: BF17_20550.
Mannitol <=> D-Mannitol 1-phosphate. Protein N(pi)-phospho-L-histidine + Mannitol <=> Protein histidine + D-Mannitol 1-phosphate (R02704, EC 2.7.1.197). Catalysed by mannitol PTS system EIICBA or EIICB component: BF17_07525.
beta-D-Fructose 6-phosphate <=> alpha-D-Glucose 6-phosphate. alpha-D-Glucose 6-phosphate <=> beta-D-Fructose 6-phosphate (R02740, EC 5.3.1.9). Catalysed by glucose-6-phosphate isomerase: pgi.
2-Deoxy-D-ribose 1-phosphate <=> 2-Deoxy-D-ribose 5-phosphate (R02749, EC 5.4.2.7). Catalysed by phosphopentomutase: BF17_11190.
2-Deoxy-D-ribose 5-phosphate <=> D-Glyceraldehyde 3-phosphate. 2-Deoxy-D-ribose 5-phosphate <=> D-Glyceraldehyde 3-phosphate + Acetaldehyde (R01066, EC 4.1.2.4). Catalysed by deoxyribose-phosphate aldolase: BF17_11180, BF17_15780.
2-Deoxy-D-ribose 5-phosphate <=> Deoxyribose. 2-Deoxy-D-ribose 5-phosphate + ADP <=> Deoxyribose + ATP (R02750, EC 2.7.1.15). Catalysed by ribokinase: BF17_07865.
3-Oxoacyl-[acyl-carrier protein] <=> (3R)-3-Hydroxyacyl-[acyl-carrier protein]. (3R)-3-Hydroxyacyl-[acyl-carrier protein] + NADP+ <=> 3-Oxoacyl-[acyl-carrier protein] + NADPH + H+ (R02767, EC 1.1.1.100). Catalysed by 3-oxoacyl-[acyl-carrier protein] reductase: BF17_16830, fabG.
(3R)-3-Hydroxyacyl-[acyl-carrier protein] <=> trans-2,3-Dehydroacyl-[acyl-carrier protein]. (3R)-3-Hydroxyacyl-[acyl-carrier protein] <=> trans-2,3-Dehydroacyl-[acyl-carrier protein] + H2O (R10208, EC 4.2.1.59). Catalysed by 3-hydroxyacyl-[acyl-carrier protein] dehydratase / trans-2-decenoyl-[acyl-carrier protein] isomerase: BF17_16365; 3-hydroxyacyl-[acyl-carrier-protein] dehydratase: BF17_01440, BF17_16820.
UDP-N-acetylmuramoyl-L-alanine <=> UDP-N-acetylmuramoyl-L-alanyl-D-glutamate. ATP + UDP-N-acetylmuramoyl-L-alanine + D-Glutamate <=> ADP + Orthophosphate + UDP-N-acetylmuramoyl-L-alanyl-D-glutamate (R02783, EC 6.3.2.9). Catalysed by UDP-N-acetylmuramoylalanine--D-glutamate ligase: murD (BF17_11720).
UDP-N-acetylmuramoyl-L-alanyl-gamma-D-glutamyl-L-lysine <=> UDPMurNAc(oyl-L-Ala-D-gamma-Glu-L-Lys-D-Ala-D-Ala). ATP + UDP-N-acetylmuramoyl-L-alanyl-gamma-D-glutamyl-L-lysine + D-Alanyl-D-alanine <=> ADP + Orthophosphate + UDPMurNAc(oyl-L-Ala-D-gamma-Glu-L-Lys-D-Ala-D-Ala) (R04573, EC 6.3.2.10). Catalysed by UDP-N-acetylmuramoyl-tripeptide--D-alanyl-D-alanine ligase: murF.
UDPMurNAc(oyl-L-Ala-D-gamma-Glu-L-Lys-D-Ala-D-Ala) <=> MurAc(oyl-L-Ala-D-gamma-Glu-L-Lys-D-Ala-D-Ala)-diphospho-undecaprenol. UDPMurNAc(oyl-L-Ala-D-gamma-Glu-L-Lys-D-Ala-D-Ala) + di-trans,poly-cis-Undecaprenyl phosphate <=> UMP + MurAc(oyl-L-Ala-D-gamma-Glu-L-Lys-D-Ala-D-Ala)-diphospho-undecaprenol (R05629, EC 2.7.8.13). Catalysed by phospho-N-acetylmuramoyl-pentapeptide-transferase: mraY.
MurAc(oyl-L-Ala-D-gamma-Glu-L-Lys-D-Ala-D-Ala)-diphospho-undecaprenol <=> Undecaprenyl-diphospho-N-acetylmuramoyl-(N-acetylglucosamine)-L-alanyl-gamma-D-glutamyl-L-lysyl-D-alanyl-D-alanine. MurAc(oyl-L-Ala-D-gamma-Glu-L-Lys-D-Ala-D-Ala)-diphospho-undecaprenol + UDP-N-acetyl-alpha-D-glucosamine <=> Undecaprenyl-diphospho-N-acetylmuramoyl-(N-acetylglucosamine)-L-alanyl-gamma-D-glutamyl-L-lysyl-D-alanyl-D-alanine + UDP (R05662, EC 2.4.1.227). Catalysed by UDP-N-acetylglucosamine--N-acetylmuramyl-(pentapeptide) pyrophosphoryl-undecaprenol N-acetylglucosamine transferase: murG.
XTP <=> Xanthosine 5'-phosphate. XTP + H2O <=> Xanthosine 5'-phosphate + Diphosphate (R02720, EC 3.6.1.66). Catalysed by XTP/dITP diphosphohydrolase: BF17_02385.
Pantetheine <=> Pantetheine 4'-phosphate. ATP + Pantetheine <=> ADP + Pantetheine 4'-phosphate (R02971, EC 2.7.1.33). Catalysed by type I pantothenate kinase: BF17_09445.
UDP-N-acetylmuramoyl-L-alanine <=> UDP-N-acetylmuramate. ATP + UDP-N-acetylmuramate + L-Alanine <=> ADP + Orthophosphate + UDP-N-acetylmuramoyl-L-alanine (R03193, EC 6.3.2.8). Catalysed by UDP-N-acetylmuramate--alanine ligase: BF17_11735.
O-Acetyl-L-homoserine <=> L-Cystathionine. O-Acetyl-L-homoserine + L-Cysteine <=> L-Cystathionine + Acetate (R03217, EC 2.5.1.48). Catalysed by cystathionine gamma-synthase: BF17_08475.
2-Carboxy-2,5-dihydro-5-oxofuran-2-acetate <=> 2-Oxo-2,3-dihydrofuran-5-acetate. 2-Carboxy-2,5-dihydro-5-oxofuran-2-acetate <=> 2-Oxo-2,3-dihydrofuran-5-acetate + CO2 (R03470, EC 4.1.1.44). Catalysed by 4-carboxymuconolactone decarboxylase: BF17_18855.
3'-AMP <=> Adenosine. 3'-AMP + H2O <=> Adenosine + Orthophosphate (R01562, EC 3.1.3.6). Catalysed by 5'/3'-nucleotidase: surE.
3'-UMP <=> Uridine. 3'-UMP + H2O <=> Uridine + Orthophosphate (R01877, EC 3.1.3.6). Catalysed by 5'/3'-nucleotidase: surE.
Carbamate <=> Carbamoyl phosphate. ATP + Carbamate <=> ADP + Carbamoyl phosphate (R01395, EC 6.3.5.5). Catalysed by carbamoyl-phosphate synthase large subunit: carB; carbamoyl-phosphate synthase small subunit: BF17_11390.
D-Allose 6-phosphate <=> D-Allulose 6-phosphate (R09030, EC 5.3.1.6). Catalysed by ribose 5-phosphate isomerase B: BF17_12240.
L-Selenocysteine <=> L-Alanine + Hydrogen selenide. L-Selenocysteine + Reduced acceptor <=> Hydrogen selenide + L-Alanine + Acceptor (R03599, EC 4.4.1.16). Catalysed by cysteine desulfurase / selenocysteine lyase: BF17_20645.
Hydrogen selenide <=> Selenophosphoric acid. ATP + Hydrogen selenide + H2O <=> AMP + Selenophosphoric acid + Orthophosphate (R03595, EC 2.7.9.3). Catalysed by selenide, water dikinase: BF17_19495.
Selenophosphoric acid <=> L-Selenocysteinyl-tRNA(Sec). L-Seryl-tRNA(Sec) + Selenophosphoric acid <=> L-Selenocysteinyl-tRNA(Sec) + Orthophosphate (R08219, EC 2.9.1.1). Catalysed by L-seryl-tRNA(Ser) seleniumtransferase: BF17_07430.
Linoleate <=> Phosphatidylcholine. Phosphatidylcholine + H2O <=> 1-Acyl-sn-glycero-3-phosphocholine + Linoleate (R07064, EC 3.1.1.4). Catalysed by phospholipase A1/A2: BF17_09040.
Glutaminyl-tRNA <=> L-Glutamine. ATP + L-Glutamine + tRNA(Gln) <=> AMP + Diphosphate + Glutaminyl-tRNA (R03652, EC 6.1.1.18). Catalysed by glutaminyl-tRNA synthetase: BF17_14185.
2-Dehydro-3-deoxy-L-fuconate <=> L-Fuconate. L-Fuconate <=> 2-Dehydro-3-deoxy-L-fuconate + H2O (R03688, EC 4.2.1.68). Catalysed by L-fuconate dehydratase: BF17_17250.
Phylloquinone <=> Phylloquinol. Phylloquinone + NADH + H+ <=> Phylloquinol + NAD+ (R03816, EC 1.6.5.2). Catalysed by NAD(P)H dehydrogenase (quinone): BF17_17910.
3'-CMP <=> Cytidine. 3'-CMP + H2O <=> Cytidine + Orthophosphate (R02370, EC 3.1.3.6). Catalysed by 5'/3'-nucleotidase: surE.
3-Hydroxyisovaleryl-CoA <=> 3-Methylcrotonyl-CoA. 3-Hydroxyisovaleryl-CoA <=> 3-Methylcrotonyl-CoA + H2O (R04137, EC 4.2.1.17). Catalysed by 3-hydroxyacyl-CoA dehydrogenase / enoyl-CoA hydratase / 3-hydroxybutyryl-CoA epimerase / enoyl-CoA isomerase: fadB.
Globoside <=> alpha-D-Galactosyl-(1->4)-beta-D-galactosyl-(1->4)-beta-D-glucosyl-(1<->1)-ceramide. alpha-D-Galactosyl-(1->4)-beta-D-galactosyl-(1->4)-beta-D-glucosyl-(1<->1)-ceramide + N-Acetyl-D-galactosamine <=> Globoside + H2O (R04184, EC 3.2.1.52). Catalysed by hexosaminidase: BF17_14195.
(2S,3S)-3-Hydroxy-2-methylbutanoyl-CoA <=> 2-Methylacetoacetyl-CoA. (2S,3S)-3-Hydroxy-2-methylbutanoyl-CoA + NAD+ <=> 2-Methylacetoacetyl-CoA + NADH + H+ (R04203, EC 1.1.1.35). Catalysed by 3-hydroxyacyl-CoA dehydrogenase / enoyl-CoA hydratase / 3-hydroxybutyryl-CoA epimerase / enoyl-CoA isomerase: fadB.
(2S,3S)-3-Hydroxy-2-methylbutanoyl-CoA <=> 2-Methylbut-2-enoyl-CoA. (2S,3S)-3-Hydroxy-2-methylbutanoyl-CoA <=> 2-Methylbut-2-enoyl-CoA + H2O (R04204, EC 4.2.1.17). Catalysed by 3-hydroxyacyl-CoA dehydrogenase / enoyl-CoA hydratase / 3-hydroxybutyryl-CoA epimerase / enoyl-CoA isomerase: fadB.
N-Acetyl-D-galactosaminyl-(N-acetylneuraminyl)-D-galactosyl-D-glucosylceramide <=> GM3. N-Acetyl-D-galactosaminyl-(N-acetylneuraminyl)-D-galactosyl-D-glucosylceramide + H2O <=> GM3 + N-Acetyl-D-galactosamine (R04586, EC 3.2.1.52). Catalysed by hexosaminidase: BF17_14195.
Phenylpropanoate <=> cis-3-(Carboxy-ethyl)-3,5-cyclo-hexadiene-1,2-diol. Phenylpropanoate + Oxygen + NADH + H+ <=> cis-3-(Carboxy-ethyl)-3,5-cyclo-hexadiene-1,2-diol + NAD+ (R06782, EC 1.14.12.19). Catalysed by 3-phenylpropionate/trans-cinnamate dioxygenase ferredoxin reductase component: BF17_03535.
5-Hydroxykynurenamine <=> 5-Hydroxykynurenine. 5-Hydroxykynurenamine + CO2 <=> 5-Hydroxykynurenine (R04909, EC 4.1.1.28). Catalysed by aromatic-L-amino-acid/L-tryptophan decarboxylase: BF17_15105.
L-Selenocysteine <=> L-Selenocystathionine. O-Phosphorylhomoserine + L-Selenocysteine <=> L-Selenocystathionine + Orthophosphate (R04944, EC 2.5.1.48). Catalysed by cystathionine gamma-synthase: BF17_08475.
L-Selenocystathionine <=> Selenohomocysteine. L-Selenocystathionine + H2O <=> Selenohomocysteine + Ammonia + Pyruvate (R04941, EC 4.4.1.13). Catalysed by cysteine-S-conjugate beta-lyase: BF17_04105; cysteine-S-conjugate beta-lyase: BF17_20070, BF17_23145.
Selenohomocysteine <=> L-Selenomethionine. Selenohomocysteine + 5-Methyltetrahydropteroyltri-L-glutamate <=> L-Selenomethionine + Tetrahydropteroyltri-L-glutamate (R09365, EC 2.1.1.13, 2.1.1.14). Catalysed by 5-methyltetrahydrofolate--homocysteine methyltransferase: metH; 5-methyltetrahydropteroyltriglutamate--homocysteine methyltransferase: BF17_09290.
L-Selenomethionine <=> Selenomethionyl-tRNA(Met). ATP + L-Selenomethionine + tRNA(Met) <=> AMP + Diphosphate + Selenomethionyl-tRNA(Met) (R04773, EC 6.1.1.10). Catalysed by methionyl-tRNA synthetase: metG (BF17_17020).
L-Selenocysteine <=> L-Selenocystathionine. O-Succinyl-L-homoserine + L-Selenocysteine <=> L-Selenocystathionine + Succinate (R04946, EC 2.5.1.48). Catalysed by cystathionine gamma-synthase: BF17_08475.
GA2 <=> Lactosylceramide. GA2 + H2O <=> Lactosylceramide + N-Acetyl-D-galactosamine (R03492, EC 3.2.1.52). Catalysed by hexosaminidase: BF17_14195.
Guanosine 3'-phosphate <=> Guanosine. Guanosine 3'-phosphate + H2O <=> Guanosine + Orthophosphate (R02148, EC 3.1.3.6). Catalysed by 5'/3'-nucleotidase: surE.
trans-3-Chloroallyl aldehyde <=> trans-3-Chloro-2-propene-1-ol. trans-3-Chloro-2-propene-1-ol + NAD+ <=> trans-3-Chloroallyl aldehyde + NADH + H+ (R05233, EC 1.1.1.1). Catalysed by S-(hydroxymethyl)glutathione dehydrogenase / alcohol dehydrogenase: BF17_16935; acetaldehyde dehydrogenase / alcohol dehydrogenase: BF17_19575; alcohol dehydrogenase: BF17_10055.
cis-3-Chloroallyl aldehyde <=> cis-3-Chloro-2-propene-1-ol. cis-3-Chloro-2-propene-1-ol + NAD+ <=> cis-3-Chloroallyl aldehyde + NADH + H+ (R05234, EC 1.1.1.1). Catalysed by S-(hydroxymethyl)glutathione dehydrogenase / alcohol dehydrogenase: BF17_16935; acetaldehyde dehydrogenase / alcohol dehydrogenase: BF17_19575; alcohol dehydrogenase: BF17_10055.
cis-2-Chloro-4-carboxymethylenebut-2-en-1,4-olide <=> 2-Chloromaleylacetate. cis-2-Chloro-4-carboxymethylenebut-2-en-1,4-olide + H2O <=> 2-Chloromaleylacetate (R05511, EC 3.1.1.45). Catalysed by carboxymethylenebutenolidase: BF17_09295.
D-Arabitol <=> D-Xylulose. D-Arabitol + NAD+ <=> D-Xylulose + NADH + H+ (R05604, EC 1.1.1.11). Catalysed by D-arabinitol 4-dehydrogenase: BF17_20285.
Reduced riboflavin <=> Riboflavin. Reduced riboflavin + NADP+ <=> Riboflavin + NADPH + H+ (R05707, EC 1.5.1.41). Catalysed by NAD(P)H-flavin reductase: fre.
L-Allothreonine <=> Glycine. L-Allothreonine <=> Glycine + Acetaldehyde (R06171, EC 4.1.2.48). Catalysed by threonine aldolase: BF17_15965.
(R,R)-Tartaric acid <=> 2-Hydroxy-3-oxosuccinate. (R,R)-Tartaric acid + NAD+ <=> 2-Hydroxy-3-oxosuccinate + NADH + H+ (R06180, EC 1.1.1.93). Catalysed by tartrate dehydrogenase/decarboxylase / D-malate dehydrogenase: BF17_22125.
(6Z,9Z,12Z)-Octadecatrienoic acid <=> Linoleate. Linoleate + 2 Reduced ferredoxin + Oxygen + 2 H+ <=> (6Z,9Z,12Z)-Octadecatrienoic acid + 2 Oxidized ferredoxin + 2 H2O (R07063, EC 1.14.19.46). Catalysed by sn-1 linoleoyl-lipid 6-desaturase: BF17_18735, BF17_18740.
1-(1-Alkenyl)-sn-glycero-3-phosphoethanolamine <=> O-1-Alk-1-enyl-2-acyl-sn-glycero-3-phosphoethanolamine. O-1-Alk-1-enyl-2-acyl-sn-glycero-3-phosphoethanolamine + H2O <=> 1-(1-Alkenyl)-sn-glycero-3-phosphoethanolamine + Carboxylate (R07379, EC 3.1.1.4). Catalysed by phospholipase A1/A2: BF17_09040.
(R)-Lipoate <=> Lipoyl-AMP. ATP + (R)-Lipoate <=> Diphosphate + Lipoyl-AMP (R07770, EC 6.3.1.20). Catalysed by lipoate---protein ligase: lplA.
4-Fluoromuconolactone <=> 2-Maleylacetate. 4-Fluoromuconolactone + H2O <=> 2-Maleylacetate + Hydrofluoric acid (R08121, EC 3.1.1.45). Catalysed by carboxymethylenebutenolidase: BF17_09295.
N-Acetyl-D-galactosamine <=> N-Acetyl-D-galactosamine 6-phosphate. N-Acetyl-D-galactosamine + Protein N(pi)-phospho-L-histidine <=> N-Acetyl-D-galactosamine 6-phosphate + Protein histidine (R08366, EC 2.7.1.-). Catalysed by N-acetylgalactosamine PTS system EIIA component: BF17_01900; N-acetylgalactosamine PTS system EIIB component: BF17_01885; N-acetylgalactosamine PTS system EIIC component: BF17_01890; N-acetylgalactosamine PTS system EIID component: BF17_01895.
N-Acetyl-D-galactosamine 6-phosphate <=> D-Galactosamine 6-phosphate. N-Acetyl-D-galactosamine 6-phosphate + H2O <=> D-Galactosamine 6-phosphate + Acetate (R05168, EC 3.5.1.-). Catalysed by N-acetylgalactosamine-6-phosphate deacetylase: BF17_01905.
D-Galactosamine <=> D-Galactosamine 6-phosphate. D-Galactosamine + Protein N(pi)-phospho-L-histidine <=> D-Galactosamine 6-phosphate + Protein histidine (R08367, EC 2.7.1.-). Catalysed by N-acetylgalactosamine PTS system EIIA component: BF17_01900.
Reduced riboflavin <=> Riboflavin. Reduced riboflavin + NAD+ <=> Riboflavin + NADH + H+ (R09750, EC 1.5.1.41). Catalysed by NAD(P)H-flavin reductase: fre.
1D-chiro-Inositol <=> 1-Keto-D-chiro-inositol. 1D-chiro-Inositol + NAD+ <=> 1-Keto-D-chiro-inositol + NADH + H+ (R09951, EC 1.1.1.369). Catalysed by myo-inositol 2-dehydrogenase / D-chiro-inositol 1-dehydrogenase: BF17_13900.
Linamarin <=> Acetone cyanohydrin. Linamarin + H2O <=> Acetone cyanohydrin + beta-D-Glucose (R10040, EC 3.2.1.21). Catalysed by beta-glucosidase: BF17_04575, BF17_13800.
2-Dehydro-3-deoxy-L-fuconate <=> 2,4-Diketo-3-deoxy-L-fuconate. 2-Dehydro-3-deoxy-L-fuconate + NAD+ <=> 2,4-Diketo-3-deoxy-L-fuconate + NADH + H+ (R10690, EC 1.1.1.434). Catalysed by 2-dehydro-3-deoxy-L-fuconate 4-dehydrogenase: BF17_17240.
L-Allothreonine <=> L-2-Amino-3-oxobutanoic acid. L-Allothreonine + NADP+ <=> L-2-Amino-3-oxobutanoic acid + NADPH + H+ (R10851, EC 1.1.1.381). Catalysed by 3-hydroxy acid dehydrogenase / malonic semialdehyde reductase: BF17_20035.
(S)-2-Aminobutanoate <=> 2-Oxobutanoate. (S)-2-Aminobutanoate + 2-Oxoglutarate <=> 2-Oxobutanoate + L-Glutamate (R10991, EC 2.6.1.42). Catalysed by branched-chain amino acid aminotransferase: BF17_08675.
(S)-2-Aminobutanoate <=> gamma-L-Glutamyl-L-2-aminobutyrate. ATP + L-Glutamate + (S)-2-Aminobutanoate <=> ADP + Orthophosphate + gamma-L-Glutamyl-L-2-aminobutyrate (R10993, EC 6.3.2.2). Catalysed by glutamate---cysteine ligase: BF17_12520.
gamma-L-Glutamyl-L-2-aminobutyrate <=> Ophthalmate. ATP + gamma-L-Glutamyl-L-2-aminobutyrate + Glycine <=> ADP + Orthophosphate + Ophthalmate (R10994, EC 6.3.2.3). Catalysed by glutathione synthase: BF17_02335.
(R)-Lipoate <=> Enzyme N6-(lipoyl)lysine. ATP + (R)-Lipoate + [Lipoyl-carrier protein]-L-lysine <=> Protein N6-(lipoyl)lysine + AMP + Diphosphate (R11143, EC 6.3.1.20). Catalysed by lipoate---protein ligase: lplA.
H. pylori KDO2-lipid IVA <=> Stearoyl-KDO2-lipid IVA. Octadecanoyl-[acyl-carrier protein] + H. pylori KDO2-lipid IVA <=> Stearoyl-KDO2-lipid IVA + Acyl-carrier protein (R12193, EC 2.3.1.-). Catalysed by Kdo2-lipid IVA lauroyltransferase/acyltransferase: BF17_21850.
Acyl-[acyl-carrier protein] <=> Acyl phosphate. Acyl-[acyl-carrier protein] + Orthophosphate <=> Acyl phosphate + Acyl-carrier protein (R12240, EC 2.3.1.274). Catalysed by phosphate acyltransferase: BF17_21760.
(R)-Lipoate <=> Lipoylprotein. ATP + (R)-Lipoate + Glycine cleavage system H <=> Lipoylprotein + AMP + Diphosphate (R12433, EC 6.3.1.20). Catalysed by lipoate---protein ligase: lplA.
Dihydrolipoate <=> Dihydrolipoyl-AMP. ATP + Dihydrolipoate <=> Dihydrolipoyl-AMP + Diphosphate (R12434). Catalysed by lipoate---protein ligase: lplA.
Daidzin <=> Daidzein. Daidzin + H2O <=> Daidzein + beta-D-Glucose (R13051, EC 3.2.1.21). Catalysed by beta-glucosidase: BF17_04575, BF17_13800.
Acyl-[acyl-carrier protein] + Malonyl-[acyl-carrier protein] <=> 3-Oxoacyl-[acyl-carrier protein] + CO2 + Acyl-carrier protein (R02768, EC 2.3.1.179, 2.3.1.41). Catalysed by 3-oxoacyl-[acyl-carrier-protein] synthase I: BF17_16825, BF17_22590; 3-oxoacyl-[acyl-carrier-protein] synthase II: BF17_16355, BF17_21735.

[Other genes on the map]
BF17_14615: cytochrome bd biosynthesis protein [K00424; EC 7.1.1.7]
BF17_07795: ATP synthase F0F1 subunit A [K02108]
BF17_07785: ATP F0F1 synthase subunit B [K02109]
BF17_07790: ATP F0F1 synthase subunit C [K02110]
BF17_07775: ATP F0F1 synthase subunit alpha [K02111; EC 7.1.2.2, 7.2.2.1]
BF17_07765: ATP synthase F0F1 subunit beta [K02112; EC 7.1.2.2, 7.2.2.1]
BF17_07780: ATP F0F1 synthase subunit delta [K02113]
atpC (BF17_07760): ATP synthase F0F1 subunit epsilon [K02114]
BF17_07770: ATP F0F1 synthase subunit gamma [K02115]
BF17_13155: cytochrome o ubiquinol oxidase subunit III [K02299]
BF17_13150: cytochrome C oxidase [K02300]
BF17_04870: glucosamine-6-phosphate deaminase [K02564; EC 3.5.99.6]
nagB (BF17_14175): glucosamine-6-phosphate deaminase [K02564; EC 3.5.99.6]
BF17_08200: ADP-heptose--LPS heptosyltransferase [K02841; EC 2.4.99.23]
BF17_08205: ADP-heptose--LPS heptosyltransferase [K02843; EC 2.4.99.24]
BF17_11050: lipopolysaccharide biosynthesis protein [K02849; EC 2.4.99.25]
BF17_11700: cell division protein FtsI [K03587; EC 3.4.16.4]
mtgA (BF17_05060): peptidoglycan transglycosylase [K03814; EC 2.4.99.28]
BF17_21665: NADH dehydrogenase [K03885; EC 1.6.5.9]
mrcB (BF17_11985): bifunctional glycosyl transferase/transpeptidase [K05365; EC 2.4.99.28, 3.4.16.4]
mrcA (BF17_06630): penicillin-binding protein 1A [K05366; EC 2.4.99.28, 3.4.16.4]
BF17_13875: penicillin-binding protein [K05367; EC 2.4.99.28]
BF17_14035: penicillin-binding protein 2 [K05515; EC 3.4.16.4]
BF17_14020: D-alanyl-D-alanine carboxypeptidase [K07258; EC 3.4.16.4]
BF17_15755: D-alanyl-D-alanine carboxypeptidase [K07258; EC 3.4.16.4]
BF17_10600: D-alanyl-D-alanine carboxypeptidase [K07259; EC 3.4.16.4, 3.4.21.-]
BF17_10710: SCP-2 sterol transfer family protein [K24843]

[Modules complete in this genome]
Valine/isoleucine biosynthesis, pyruvate => valine / 2-oxobutanoate => isoleucine (M00019)
Serine biosynthesis, glycerate-3P => serine (M00020)
Cysteine biosynthesis, serine => cysteine (M00021)
Shikimate pathway, phosphoenolpyruvate + erythrose-4P => chorismate (M00022)
Tryptophan biosynthesis, chorismate => tryptophan (M00023)
Phenylalanine biosynthesis, chorismate => phenylpyruvate => phenylalanine (M00024)
Tyrosine biosynthesis, chorismate => HPP => tyrosine (M00025)
Riboflavin biosynthesis, plants and bacteria, GTP => riboflavin/FMN/FAD (M00125)
Tetrahydrofolate biosynthesis, GTP => THF (M00126)
Fumarate reductase, prokaryotes (M00150)
Histidine biosynthesis, PRPP => histidine (M00026)
Ornithine biosynthesis, glutamate => ornithine (M00028)
Thiamine biosynthesis, prokaryotes, AIR (+ DXP/tyrosine) => TMP/TPP (M00127)
De novo purine biosynthesis, PRPP + glutamine => IMP (M00048)
Adenine ribonucleotide biosynthesis, IMP => ADP,ATP (M00049)
De novo pyrimidine biosynthesis, glutamine (+ PRPP) => UMP (M00051)
Pyrimidine ribonucleotide biosynthesis, UMP => UDP/UTP,CDP/CTP (M00052)
Deoxyribonucleotide biosynthesis, ADP/GDP/CDP/UDP => dATP/dGTP/dCTP/dUTP (M00053)
Methionine salvage pathway (M00034)
beta-Oxidation, acyl-CoA synthesis (M00086)
KDO2-lipid A biosynthesis, Raetz pathway, LpxL-LpxM type (M00060)
Glucuronate degradation, glucuronate => pyruvate + glyceraldehyde-3P (M00061)
CMP-KDO biosynthesis, ribulose-5P => CMP-KDO (M00063)
ADP-LDmanHep biosynthesis, sedoheptulose-7P => ADP-LDmanHep (M00064)
Cytochrome bd ubiquinol oxidase (M00153)
Succinate dehydrogenase, prokaryotes (M00149)
Citrate cycle, first carbon oxidation, oxaloacetate => 2-oxoglutarate (M00010)
Citrate cycle, second carbon oxidation, 2-oxoglutarate => oxaloacetate (M00011)
Glyoxylate cycle (M00012)
Glycolysis, core module involving three-carbon compounds (M00002)
Gluconeogenesis, oxaloacetate => fructose-6P (M00003)
Pentose phosphate pathway (Pentose phosphate cycle) (M00004)
PRPP biosynthesis, ribose-5P => PRPP (M00005)
Pentose phosphate pathway, oxidative phase, glucose-6P => ribulose-5P (M00006)
Glycolysis (Embden-Meyerhof pathway), glucose => pyruvate (M00001)
NAD biosynthesis, aspartate => quinolinate => NAD (M00115)
Ubiquinone biosynthesis, prokaryotes, chorismate (+ polyprenyl-PP) => ubiquinol (M00117)
Glutathione biosynthesis, glutamate => glutathione (M00118)
Pantothenate biosynthesis, valine/L-aspartate => pantothenate (M00119)
Pentose phosphate pathway, non-oxidative phase, fructose-6P => ribose-5P (M00007)
Citrate cycle (TCA cycle, Krebs cycle) (M00009)
Proline biosynthesis, glutamate => proline (M00015)
Lysine biosynthesis, succinyl-DAP pathway, aspartate => lysine (M00016)
Methionine biosynthesis, aspartate => homoserine => methionine (M00017)
Threonine biosynthesis, aspartate => homoserine => threonine (M00018)
Coenzyme A biosynthesis, pantothenate => CoA (M00120)
Heme biosynthesis, plants and bacteria, glutamate => heme (M00121)
Pyridoxal phosphate biosynthesis, erythrose-4P => pyridoxal-P (M00124)
Assimilatory sulfate reduction, sulfate => H2S (M00176)
UDP-Glc biosynthesis, Glc => UDP-Glc (M00549)
Betaine biosynthesis, choline => betaine (M00555)
Glycine cleavage system (M00621)
Galactose degradation, Leloir pathway, galactose => alpha-D-glucose-1P (M00632)
Cytochrome o ubiquinol oxidase (M00417)
UDP-Gal biosynthesis, Gal => UDP-Gal (M00554)
Dissimilatory nitrate reduction, nitrate => ammonia (M00530)
Isoleucine biosynthesis, threonine => 2-oxobutanoate => isoleucine (M00570)
Galacturonate degradation, bacteria, galacturonate => pyruvate + glyceraldehyde-3P (M00631)
F-type ATPase, prokaryotes and chloroplasts (M00157)
Phosphate acetyltransferase-acetate kinase pathway, acetyl-CoA => acetate (M00579)
Leucine biosynthesis, 2-oxoisovalerate => 2-oxoisocaproate (M00432)
Fatty acid biosynthesis, initiation (M00082)
Fatty acid biosynthesis, elongation (M00083)
CAM (Crassulacean acid metabolism), dark (M00168)
Pyruvate oxidation, pyruvate => acetyl-CoA (M00307)
beta-Oxidation (M00087)
Phosphatidylethanolamine (PE) biosynthesis, PA => PS => PE (M00093)
Arginine biosynthesis, ornithine => arginine (M00844)
Siroheme biosynthesis, glutamyl-tRNA => siroheme (M00846)
Glycogen degradation, glycogen => glucose-6P (M00855)
Glycogen biosynthesis, glucose-1P => glycogen/starch (M00854)
Lipoic acid biosynthesis, plants and bacteria, octanoyl-ACP => dihydrolipoyl-E2/H (M00881)
Molybdenum cofactor biosynthesis, GTP => molybdenum cofactor (M00880)
Pyrimidine deoxyribonucleotide biosynthesis, UDP => dTTP (M00938)
Proline degradation, proline => glutamate (M00970)
UDP-GlcNAc biosynthesis, prokaryotes, Fru-6P => UDP-GlcNAc (M00909)
Aerobactin biosynthesis, lysine => aerobactin (M00918)
Ubiquinone biosynthesis, O2-independent, prokaryotes, chorismate (+ polyprenyl-PP) => ubiquinol (M00989)
UDP-MurNAc biosynthesis, Fru-6P => UDP-MurNAc (M00995)
PreQ1 biosynthesis, GTP => 7-Aminomethyl-7-deazaguanine (M00988)
GDP-L-Col biosynthesis, GDP-Man => GDP-L-Col (M01017)
UDP-ManNAcA biosynthesis, UDP-GlcNAc => UDP-ManNAcA (M01014)
dTDP-D-Fuc4NAc biosynthesis, Glc-1P => dTDP-D-Fuc4NAc (M01025)
GDP-Man biosynthesis, Fru-6P => GDP-Man (M01000)

[Related pathways]
Glycolysis / Gluconeogenesis; Citrate cycle (TCA cycle); Pentose phosphate pathway; Pentose and glucuronate interconversions; Fructose and mannose metabolism; Galactose metabolism; Ascorbate and aldarate metabolism; Fatty acid biosynthesis; Fatty acid degradation; Ubiquinone and other terpenoid-quinone biosynthesis; Oxidative phosphorylation; Arginine biosynthesis; Purine metabolism; Pyrimidine metabolism; Alanine, aspartate and glutamate metabolism; Glycine, serine and threonine metabolism; Monobactam biosynthesis; Cysteine and methionine metabolism; Valine, leucine and isoleucine degradation; Valine, leucine and isoleucine biosynthesis; Lysine biosynthesis; Lysine degradation; Arginine and proline metabolism; Carbapenem biosynthesis; Histidine metabolism; Tyrosine metabolism; Phenylalanine metabolism; Chlorocyclohexane and chlorobenzene degradation; Benzoate degradation; Fluorobenzoate degradation; Tryptophan metabolism; Phenylalanine, tyrosine and tryptophan biosynthesis; Novobiocin biosynthesis; beta-Alanine metabolism; Taurine and hypotaurine metabolism; Phosphonate and phosphinate metabolism; Selenocompound metabolism; Cyanoamino acid metabolism; D-Amino acid metabolism; Glutathione metabolism; Starch and sucrose metabolism; Other glycan degradation; Amino sugar and nucleotide sugar metabolism; Streptomycin biosynthesis; Polyketide sugar unit biosynthesis; Acarbose and validamycin biosynthesis; Lipopolysaccharide biosynthesis; O-Antigen nucleotide sugar biosynthesis; O-Antigen repeat unit biosynthesis; Exopolysaccharide biosynthesis; Peptidoglycan biosynthesis; Teichoic acid biosynthesis; Glycerolipid metabolism; Inositol phosphate metabolism; Glycerophospholipid metabolism; Ether lipid metabolism; Linoleic acid metabolism; alpha-Linolenic acid metabolism; Sphingolipid metabolism; Pyruvate metabolism; Toluene degradation; Chloroalkane and chloroalkene degradation; Naphthalene degradation; Aminobenzoate degradation; Glyoxylate and dicarboxylate metabolism; Nitrotoluene degradation; Propanoate metabolism; Butanoate metabolism; C5-Branched dibasic acid metabolism; One carbon pool by folate; Methane metabolism; Carbon fixation by Calvin cycle; Other carbon fixation pathways; Thiamine metabolism; Riboflavin metabolism; Vitamin B6 metabolism; Nicotinate and nicotinamide metabolism; Pantothenate and CoA biosynthesis; Biotin metabolism; Lipoic acid metabolism; Folate biosynthesis; Porphyrin metabolism; Terpenoid backbone biosynthesis; Pinene, camphor and geraniol degradation; Nitrogen metabolism; Sulfur metabolism; Caprolactam degradation; Degradation of flavonoids; Biosynthesis of various other secondary metabolites; Biosynthesis of various plant secondary metabolites; Biosynthesis of unsaturated fatty acids; Biosynthesis of siderophore group nonribosomal peptides
